AGORA2 Escherichia coli JB1 95: Glutamate metabolism
Organism: Escherichia coli JB1 95
13 reactions and 20 genes.

reaction | equation | compartment | EC | gene rule | PMID
GLUHL: D-Glutamate hydro-lyase (cyclizing) | D-Glutamate <=> 5-Oxo-D-proline + H2O | cytosol | - | ECJB195_RS05875 | -
GLUR: glutamate racemase | D-Glutamate <=> L-glutamate | cytosol | 5.1.1.3 | 869682.4.1.peg | -
ABTAr: 4-aminobutyrate transaminase | 4-Aminobutanoate + 2-Oxoglutarate <=> L-glutamate + Succinic semialdehyde | cytosol | 2.6.1.19 | ECJB195_RS11395 or ECJB195_RS24025 | -
ALATA_L: L-Alanine Transaminase | 2-Oxoglutarate + L-alanine <=> L-glutamate + Pyruvate | cytosol | 2.6.1.2 | 869682.4.1818.peg | -
G1PT: ATP:L-glutamate 1-phosphotransferase | ATP + L-glutamate + H+ <=> ADP + L-Glutamyl 1-phosphate | cytosol | - | WP_000111269.1 or ECJB195_RS09970 | -
GLNS: Glutamine Synthetase | ATP + L-glutamate + Ammonium => ADP + L-glutamine + H+ + phosphate | cytosol | 6.3.1.2 | 869682.4.1703_18.peg | -
GLUN: glutaminase | L-glutamine + H2O => L-glutamate + Ammonium | cytosol | 1.4.1.13, 1.4.7.1, 3.5.1.2, 3.5.1.38, 4.3.3.6, 6.3.4.2, 6.3.5.2, 6.3.5.4, 6.3.5.5 | 869682.4.3942.peg or 869682.4.5258.peg | -
GLUDC: Glutamate Decarboxylase | L-glutamate + H+ => 4-Aminobutanoate + CO2 | cytosol | 4.1.1.15 | ECJB195_RS05290 or (WP_001344776.1 or WP_000978614.1) | -
GLUDy: glutamate dehydrogenase (NADP) | L-glutamate + H2O + NADP+ <=> 2-Oxoglutarate + H+ + NADPH + Ammonium | cytosol | 1.4.1.4 | 869682.4.445_8.peg | -
GLUOX: L-Glutamate:NADP+ oxidoreductase (transaminating) | 2 L-glutamate + NADP+ <=> 2-Oxoglutarate + L-glutamine + H+ + NADPH | cytosol | 1.4.1.13 | ECJB195_RS12695 and (ECJB195_RS05815 or ECJB195_RS12700) | -
GLUSx: glutamate synthase (NADH2) | 2-Oxoglutarate + L-glutamine + H+ + NADH => 2 L-glutamate + NAD+ | cytosol | 1.4.1.13 | 869682.4.2810_2.peg or 869682.4.2811_1.peg | -
P5CD: 1-pyrroline-5-carboxylate dehydrogenase | 1-Pyrroline-5-carboxylate + 2 H2O + NAD+ => L-glutamate + H+ + NADH | cytosol | 1.5.1.12 | ECJB195_RS20235 | -
PUTA3: 1-pyrroline-5-carboxylate dehydrogenase | L-Glutamate 5-semialdehyde + H2O + NAD+ => L-glutamate + 2 H+ + NADH | cytosol | 1.5.1.12 | ECJB195_RS20235 | -

Genes: ECJB195_RS11395, ECJB195_RS24025, 869682.4.1818.peg, WP_000111269.1, ECJB195_RS09970, 869682.4.1703_18.peg, ECJB195_RS05290, WP_001344776.1, WP_000978614.1, 869682.4.445_8.peg, ECJB195_RS05875, 869682.4.3942.peg, 869682.4.5258.peg, ECJB195_RS12695, ECJB195_RS05815, ECJB195_RS12700, 869682.4.1.peg, 869682.4.2810_2.peg, 869682.4.2811_1.peg, ECJB195_RS20235